lane121s003968_megahit (franciscozorrilla/soil_auxo), a genome-scale metabolic model of an organism or community that the file does not name: subsystems with one or two reactions
The model file names no subsystems; reactions are grouped by the subsystem or pathway that their identifiers have in BiGG, VMH, KEGG or MetaCyc, so a group may be only a fragment of its pathway.

Ubiquinone and other terpenoid-quinone biosynthesis
1. 2 succinyl 6 hydroxy 2 4 cyclohexadiene 1 carboxylate synthase, EC 2.2.1.9, 2.5.1.64, 4.1.1.71, 4.1.3.-, 4.2.99.20
   2-Oxoglutarate + H+ + Isochorismate ⇌ 2-Succinyl-6-hydroxy-2,4-cyclohexadiene-1-carboxylate + CO2 + Pyruvate  (cytosol)
   Genes: k141_111_flag_1_multi_291_7251_len_424469_343

Complex Alcohol Metabolism
1. 3 Methyl 2 oxopentanoate decarboxylase, EC 4.1.1.72
   (S)-3-Methyl-2-oxopentanoate + H+ → 2 methylbutyraldehyde + CO2  (cytosol)
   Genes: k141_186_flag_0_multi_248_6246_len_680898_513

Benzoate degradation
1. 3-oxoadipyl-CoA thiolase, EC 2.3.1.16, 2.3.1.174
   CoA + 3-Oxoadipyl-CoA → Acetyl-CoA + Succinyl-CoA  (cytosol)
   Genes: k141_172_flag_0_multi_280_9733_len_876979_260

Lysine biosynthesis
1. E N-acetyl-L,L-diaminopimelate aminotransferase, EC 2.6.1.-
   L-Glutamate + N-Acetyl-L-2-amino-6-oxopimelate ⇌ 2-Oxoglutarate + N6-Acetyl-LL-2,6-diaminoheptanedioate  (cytosol)
   Genes: k141_186_flag_0_multi_248_6246_len_680898_139
2. AACT
   Acetyl-CoA + 2-Oxoglutarate + H2O + 2 H+ ⇌ CoA + 2 Hydroxybutane 1 2 4 tricarboxylate C7H7O7  (cytosol)

Carbohydrate Metabolism
1. Acetolactate decarboxylase, EC 4.1.1.5
   (S)-2-Acetolactate + H+ → R Acetoin + CO2  (cytosol)
   Genes: k141_91_flag_0_multi_279_9492_len_137455_139
2. Gluconokinase
   ATP + D-Gluconate → 6-Phospho-D-gluconate + ADP + H+  (cytosol)

Alternate Carbon, Butanediol Metabolism
1. Acetoin dehydrogenase
   R Acetoin + CoA + NAD+ → Acetaldehyde + Acetyl-CoA + H+ + NADH  (cytosol)
   Genes: (k141_111_flag_1_multi_291_7251_len_424469_142 and k141_111_flag_1_multi_291_7251_len_424469_143 and k141_111_flag_1_multi_291_7251_len_424469_144) or (k141_186_flag_0_multi_248_6246_len_680898_376 and k141_186_flag_0_multi_248_6246_len_680898_377 and k141_186_flag_0_multi_248_6246_len_680898_378 and k141_186_flag_0_multi_248_6246_len_680898_379)

Nucleotides
1. ADPglucose diphosphatase, EC 3.6.1.13, 3.6.1.21, 3.6.1.9
   ADPglucose + H2O → AMP + D-Glucose 1-phosphate + 2 H+  (cytosol)
2. Sulfate adenylyltransferase, EC 2.7.7.4
   ATP + H+ + Sulfate → Adenosine 5'-phosphosulfate + Diphosphate  (cytosol)
   Genes: k141_114_flag_0_multi_271_9910_len_363351_128

Purine metabolism (De novo)
1. Phosphoribosylaminoimidazole carboxylase  ATP dependent
   5-amino-1-(5-phospho-D-ribosyl)imidazole + ATP + CO2 + H2O → 5-amino-1-(5-phospho-D-ribosyl)imidazole-4-carboxylate + ADP + 2 H+ + Phosphate  (cytosol)
   Genes: k141_119_flag_0_multi_283_4330_len_12620_1 and k141_119_flag_0_multi_283_4330_len_12620_2

Redox Metabolism
1. Aldehyde dehydrogenase  formaldehyde  NAD, EC 1.2.1.46
   Formaldehyde + H2O + NAD+ → Formate + 2 H+ + NADH  (cytosol)
   Genes: k141_172_flag_0_multi_280_9733_len_876979_808

Lysine degradation
1. ALDH_1
   H2O + (S)-Methylmalonate semialdehyde + NAD+ ⇌ 2 H+ + Methylmalonate + NADH  (cytosol)
2. GCDH
   Glutaryl-CoA mitochondria ⇌ Crotonoyl-CoA + CO2 + H+  (cytosol)

Phenylalanine, tyrosine and tryptophan biosynthesis
1. Anthranilate synthase 2, EC 4.1.3.27
   Chorismate + Ammonium → Anthranilate + H2O + H+ + Pyruvate  (cytosol)
   Genes: k141_114_flag_0_multi_271_9910_len_363351_311 and k141_114_flag_0_multi_271_9910_len_363351_312

Sulfur metabolism
1. Adenosine 5'-phosphosulfate reductase;, EC 1.8.4.10
   Adenosine 5'-phosphosulfate + Reduced thioredoxin → AMP + 2 H+ + Sulfite + Oxidized thioredoxin  (cytosol)
   Genes: k141_114_flag_0_multi_271_9910_len_363351_129
2. Metanesulfonate reductase  NADPH2, EC 1.8.2.2
   Methanethiol + 3 H2O + 3 NADP+ ⇌ 4 H+ + Methanesulfonate + 3 NADPH  (cytosol)

Pentose and glucuronate interconversions
1. Arabinose reductase, EC 1.1.1.2, 1.1.1.21
   L-Arabinose + H+ + NADPH → L Arabinitol + NADP+  (cytosol)
   Genes: k141_172_flag_0_multi_280_9733_len_876979_185

arsenate detoxification II
1. Arsenate reductase (thioredoxin), EC 1.20.4.1, 1.20.4.4
   Arsenate + Reduced thioredoxin + 2 H+ → Arsenite + H2O + Oxidized thioredoxin  (cytosol)
   Genes: k141_186_flag_0_multi_248_6246_len_680898_32

Transport of unknown mechanism
1. Release of biotin across the basolatral membrane
   Biotin [cytosol] ⇌ Biotin [extracellular space]
2. HAMt
   Hydroxylamine [extracellular space] → Hydroxylamine [cytosol]

ROS Detoxification
1. Catalase, EC 1.11.1.21, 1.11.1.6
   2 Hydrogen peroxide → 2 H2O + O2  (cytosol)
   Genes: k141_111_flag_1_multi_291_7251_len_424469_257 or k141_122_flag_0_multi_269_6496_len_158207_7
2. Superoxide dismutase, EC 1.15.1.1
   2 H+ + 2 Superoxide anion → Hydrogen peroxide + O2  (cytosol)
   Genes: k141_189_flag_1_multi_289_9910_len_386611_226 or (k141_114_flag_0_multi_271_9910_len_363351_84 and k141_189_flag_1_multi_289_9910_len_386611_389)

Cellulose Metabolism
1. Celluase
   Cellulose (n=6 repeating units) + 2 H2O → 3 Cellobiose  (cytosol)

Other Amino Acid Metabolism
1. Choline dehydrogenase, EC 1.1.1.1
   Choline + NAD+ → Betaine aldehyde + H+ + NADH  (cytosol)
2. D amino acid oxidase, EC 1.4.3.19, 1.4.3.3
   D-Alanine + H2O + O2 → Hydrogen peroxide + Ammonium + Pyruvate  (cytosol)
   Genes: k141_91_flag_0_multi_279_9492_len_137455_10

Sulfite metabolism
1. Cyanide sulfurtransferase, EC 2.8.1.1
   Hydrogen cyanide + Thiosulfate → H+ + Sulfite + Thiocyanate  (cytosol)
   Genes: k141_172_flag_0_multi_280_9733_len_876979_72

Polyprenyl Metabolism
1. DCPDPS
   Farnesyl diphosphate + 7 Isopentenyl diphosphate → (E,E,E,E,E,E,E,Z,Z) Decaprenyl diphosphate + 7 Diphosphate  (cytosol)
2. UDPDPS2
   (E,E,E,E,E,E,E,Z,Z) Decaprenyl diphosphate + Isopentenyl diphosphate + H+ → Diphosphate + Undecaprenyl diphosphate  (cytosol)

Secondary transporters
1. 2-dehydro-3-deoxy-D-gluconate transport via proton symport, reversible
   2-Dehydro-3-deoxy-D-gluconate [extracellular space] + H+ [extracellular space] → 2-Dehydro-3-deoxy-D-gluconate [cytosol] + H+ [cytosol]

Folate biosynthesis
1. Dihydroneopterin aldolase
   Dihydroneopterin → 2 Amino 4 hydroxy 6 hydroxymethyl 7 8 dihydropteridine + Glycolaldehyde  (cytosol)
   Genes: k141_65_flag_1_multi_301_8507_len_48538_46
2. Dihydropteroate synthase
   2 Amino 4 hydroxy 6 hydroxymethyl 7 8 dihydropteridine + 4-Aminobenzoate → Dihydropteroate + H2O  (cytosol)
   Genes: k141_65_flag_1_multi_301_8507_len_48538_45

Phenylacetyl-CoA pathway
1. 1,2-Dihydroxy-1,2-dihydrophenylacetyl-CoA Hydratase/Isomerase/Ketothiolase complex
   1,2-Dihydroxy-1,2-dihydrophenylacetyl-CoA + CoA + 2 H2O → (3S)-3-Hydroxyadipyl-CoA + Acetyl-CoA + Hydrogen + H+  (cytosol)
   Genes: k141_114_flag_0_multi_271_9910_len_363351_245 and k141_186_flag_0_multi_248_6246_len_680898_117

Riboflavin metabolism
1. GTP cyclohydrolase II
   GTP + 3 H2O → 2 5 Diamino 6 hydroxy 4 5 phosphoribosylamino pyrimidine + Formate + 2 H+ + Diphosphate  (cytosol)
   Genes: k141_172_flag_0_multi_280_9733_len_876979_170
2. Diaminohydroxyphosphoribosylaminopyrimidine deaminase
   2 5 Diamino 6 hydroxy 4 5 phosphoribosylamino pyrimidine + H2O + H+ → 5-Amino-6-(5'-phosphoribosylamino)uracil + Ammonium  (cytosol)
   Genes: k141_172_flag_0_multi_280_9733_len_876979_172

Alternate Carbon and Nitrogen source, D Amino acids Metabolism
1. Cysteine racemase
   L-Cysteine ⇌ D-Cysteine  (cytosol)
2. Methionine racemase
   L-Methionine ⇌ D-Methionine  (cytosol)

Energy Metabolism
1. Menaquinone:FAD oxidoreductase
   FADH2 + Menaquinone 8 → FAD + Menaquinol 8  (cytosol)
   Genes: k141_189_flag_1_multi_289_9910_len_386611_6 or (k141_146_flag_0_multi_290_9836_len_423401_242 and k141_189_flag_1_multi_289_9910_len_386611_7)

Methane metabolism
1. Formate dehydrogenase, EC 1.2.1.2
   Formate + NAD+ → CO2 + NADH  (cytosol)
   Genes: k141_148_flag_0_multi_266_9895_len_303459_103 or (k141_148_flag_0_multi_266_9895_len_303459_100 and k141_148_flag_0_multi_266_9895_len_303459_103)

Iron uptake and metabolism
1. Ferripyoverdine complex formation  P putida KT2440 specific
   Iron (Fe3+) + Pyoverdine P putida specific ⇌ Ferrypyoverdine P putida KT2440 specific  (extracellular space)
   Genes: none (spontaneous)

TCA cycle
1. FRD5, EC 1.3.99.1
   Fumarate + Menaquinol 6 → Menaquinone 6 + Succinate  (cytosol)
2. Pyruvate carboxylase, EC 6.4.1.1
   ATP + Bicarbonate + Pyruvate → ADP + H+ + Oxaloacetate + Phosphate  (cytosol)
   Genes: k141_172_flag_0_multi_280_9733_len_876979_339 or k141_186_flag_0_multi_248_6246_len_680898_596 or k141_186_flag_0_multi_248_6246_len_680898_597

PEP-dependent transporter
1. FUCpts
   L-fuculose [extracellular space] + Phosphoenolpyruvate [cytosol] → L-Fuculose 1-phosphate [cytosol] + Pyruvate [cytosol]

Galactose metabolism
1. Galactose-6-phosphate isomerase
   D-Galactose 6-phosphate ⇌ D-Tagatose 6-phosphate  (cytosol)
2. Galactose 1 phosphate uridylyltransferase, EC 2.7.7.10, 2.7.7.64
   Alpha-D-Galactose 1-phosphate + H+ + UTP ⇌ Diphosphate + UDPgalactose  (cytosol)

One carbon pool by folate
1. Glycine cleavage complex, EC 2.1.2.10
   S Aminomethyldihydrolipoylprotein CH6NS2X + 5,6,7,8-Tetrahydrofolate → Dihydrolipolprotein H2S2X + 5,10-Methylenetetrahydrofolate + Ammonium  (cytosol)
   Genes: k141_172_flag_0_multi_280_9733_len_876979_54

Lipid Metabolism
1. Transport by Glut-5 Transporter into Extracellular Space
   D-Glucarate [extracellular space] ⇌ D-Glucarate [cytosol]

Alternate Carbon, Ascorbate and Aldarate Metabolism
1. Glucoronate dehydrogenase
   D-Glucuronate + H2O + NAD+ ⇌ D-Glucarate + 2 H+ + NADH  (cytosol)

Glutathione metabolism
1. Glutathione peroxidase, EC 1.11.1.9
   2 Reduced glutathione + Hydrogen peroxide → Oxidized glutathione + 2 H2O  (extracellular space)
   Genes: k141_38_flag_0_multi_252_0980_len_494778_209

Nitrite metabolism
1. Hydroxylamine reductase, EC 1.7.1.10, 1.7.99.1
   2 H+ + Hydroxylamine + NADH ⇌ H2O + NAD+ + Ammonium  (cytosol)
   Genes: k141_172_flag_0_multi_280_9733_len_876979_914

Tyrosine metabolism
1. 2-hydroxyhepta-2,4-diene-1,7-dioate isomerase
   2-Hydroxyhepta-2-4-dienedioate ⇌ 2-Oxohept-3-ene-1,7-dioate  (cytosol)
   Genes: k141_186_flag_0_multi_248_6246_len_680898_122
2. 2-oxo-hept-3-ene-1,7-dioate hydratase, EC 4.2.1.-
   2-Oxohept-3-ene-1,7-dioate + H2O → 2,4-Dihydroxyhept-2-enedioate  (cytosol)

Cholesterol metabolism
1. Hydroxymethylglutaryl CoA synthase, EC 2.3.3.10
   Acetoacetyl-CoA + Acetyl-CoA + H2O → CoA + H+ + Hydroxymethylglutaryl CoA  (cytosol)

Terpenoid backbone biosynthesis
1. Hydroxymethylglutaryl-CoA lyase, EC 4.1.3.4
   Hydroxymethylglutaryl CoA → Acetoacetate + Acetyl-CoA  (cytosol)
   Genes: k141_186_flag_0_multi_248_6246_len_680898_595

Cofactor and Prosthetic Group Metabolism
1. 6-hydroxymethyl-dihydropterin pyrophosphokinase
   6-hydroxymethyl dihydropterin + ATP → 6-hydroxymethyl-dihydropterin pyrophosphate + AMP + H+  (cytosol)
2. Hydrogen peroxide reductase (thioredoxin), EC 1.11.1.15, 1.11.1.16
   Hydrogen peroxide + Reduced thioredoxin → 2 H2O + Oxidized thioredoxin  (cytosol)
   Genes: k141_169_flag_1_multi_273_9589_len_79890_3 or (k141_111_flag_1_multi_291_7251_len_424469_173 and k141_137_flag_0_multi_284_9693_len_111282_53) or (k141_137_flag_0_multi_284_9693_len_111282_53 and k141_38_flag_0_multi_252_0980_len_494778_354) or (k141_169_flag_1_multi_273_9589_len_79890_3 and k141_181_flag_1_multi_276_3072_len_206131_72) or (k141_169_flag_1_multi_273_9589_len_79890_3 and k141_189_flag_1_multi_289_9910_len_386611_311)

Fatty acid elongation
1. B-ketoacyl synthetase (palmitate, n-C16:0), EC 2.3.1.41, 2.3.1.85
   Acetyl-CoA + 20 H+ + 7 Malonyl CoA + 14 NADPH → 7 CO2 + 8 CoA + 6 H2O + Hexadecanoate (n-C16:0) + 14 NADP+  (cytosol)
   Genes: (k141_114_flag_0_multi_271_9910_len_363351_329 and k141_114_flag_0_multi_271_9910_len_363351_372 and k141_172_flag_0_multi_280_9733_len_876979_501 and k141_172_flag_0_multi_280_9733_len_876979_502 and k141_186_flag_0_multi_248_6246_len_680898_255) or (k141_114_flag_0_multi_271_9910_len_363351_372 and k141_146_flag_0_multi_290_9836_len_423401_157 and k141_148_flag_0_multi_266_9895_len_303459_224 and k141_172_flag_0_multi_280_9733_len_876979_501 and k141_172_flag_0_multi_280_9733_len_876979_502)

1 2 Propanediol Catabolism
1. Methylmalonate-semialdehyde dehydrogenase (propanol), EC 1.2.1.87
   CoA + NAD+ + Propanal → H+ + NADH + Propanoyl-CoA  (cytosol)
   Genes: k141_172_flag_0_multi_280_9733_len_876979_892

Inositol Metabolism
1. Methylmalonate-semialdehyde dehydrogenase (malonic semialdehyde), EC 1.2.1.18, 1.2.1.27
   CoA + Malonate semialdehyde + NAD+ → Acetyl-CoA + CO2 + NADH  (cytosol)
   Genes: k141_172_flag_0_multi_280_9733_len_876979_892

Respiratory chain
1. NADPHQR
   H+ + Menaquinone 6 + NADPH → Menaquinol 6 + NADP+  (cytosol)
   Genes: k141_91_flag_0_multi_279_9492_len_137455_116
2. NDH 1
   3 H+ [cytosol] + Menaquinone 6 [cytosol] + NADPH [cytosol] → 2 H+ [extracellular space] + Menaquinol 6 [cytosol] + NADP+ [cytosol]
   Genes: k141_146_flag_0_multi_290_9836_len_423401_191 and k141_146_flag_0_multi_290_9836_len_423401_193 and k141_146_flag_0_multi_290_9836_len_423401_195

Nicotinate and nicotinamide metabolism
1. NAPRTase (rev), EC 2.4.2.11
   H+ + Nicotinate + 5-Phospho-alpha-D-ribose 1-diphosphate ⇌ Nicotinate D-ribonucleotide + Diphosphate  (cytosol)
   Genes: k141_181_flag_1_multi_276_3072_len_206131_58

Channel-type facilitator
1. Nitrite transport, extracellular
   Nitrite [cytosol] ⇌ Nitrite [extracellular space]
   Genes: k141_186_flag_0_multi_248_6246_len_680898_374

Biomass and maintenance functions
1. Nucleoside-triphosphatase (ATP), EC 3.6.1.15, 3.6.1.3, 3.6.1.5, 3.6.1.8, 3.6.3.1, 3.6.3.10, 3.6.3.11, 3.6.3.12, 3.6.3.14, 3.6.3.15, 3.6.3.16, 3.6.3.17, 3.6.3.18, 3.6.3.19, 3.6.3.2, 3.6.3.20, 3.6.3.21, 3.6.3.22, 3.6.3.23, 3.6.3.24, 3.6.3.25, 3.6.3.26, 3.6.3.27, 3.6.3.28, 3.6.3.29, 3.6.3.3, 3.6.3.30, 3.6.3.31, 3.6.3.32, 3.6.3.33, 3.6.3.34, 3.6.3.35, 3.6.3.36, 3.6.3.37, 3.6.3.38, 3.6.3.39, 3.6.3.4, 3.6.3.40, 3.6.3.41, 3.6.3.42, 3.6.3.43, 3.6.3.44, 3.6.3.46, 3.6.3.47, 3.6.3.48, 3.6.3.49, 3.6.3.5, 3.6.3.50, 3.6.3.51, 3.6.3.52, 3.6.3.53, 3.6.3.54, 3.6.3.6, 3.6.3.7, 3.6.3.8, 3.6.3.9, 3.6.4.1, 3.6.4.10, 3.6.4.11, 3.6.4.12, 3.6.4.13, 3.6.4.2, 3.6.4.3, 3.6.4.4, 3.6.4.5, 3.6.4.6, 3.6.4.7, 3.6.4.8, 3.6.4.9
   ATP + H2O → ADP + H+ + Phosphate  (cytosol)
   Genes: k141_172_flag_0_multi_280_9733_len_876979_492 or k141_189_flag_1_multi_289_9910_len_386611_190
2. ATP maintenance requirement, EC 3.6.1.15, 3.6.1.3, 3.6.1.5
   ATP + H2O → ADP + H+ + Phosphate  (cytosol)

Aromatic Acid Breakdown
1. OPET decarboxylase
   5-Carboxy-2-oxohept-3-enedioate + H+ → 2-Hydroxyhepta-2-4-dienedioate + CO2  (cytosol)
   Genes: k141_186_flag_0_multi_248_6246_len_680898_122

Photorespiration/Glyoxylate Degredation
1. Oxalate decarboxylase, EC 4.1.1.2
   H+ + Oxalate → CO2 + Formate  (cytosol)
   Genes: k141_148_flag_0_multi_266_9895_len_303459_146

Porphyrin and chlorophyll metabolism
1. PC2DHG
   Dihydrosirohydrochlorin + NADP+ → H+ + NADPH + Sirohydrochlorin  (cytosol)

Phenylalanine metabolism
1. Phenylacetyl-CoA oxygenase/reductase
   Hydrogen + O2 + Phenylacetyl-CoA → 1,2-Dihydroxy-1,2-dihydrophenylacetyl-CoA  (cytosol)

NAD Metabolism
1. Purine nucleoside phosphorylase, EC 2.4.2.1
   Phosphate + N Ribosylnicotinamide ⇌ H+ + Nicotinamide + Alpha-D-Ribose 1-phosphate  (cytosol)
   Genes: k141_114_flag_0_multi_271_9910_len_363351_89 or k141_172_flag_0_multi_280_9733_len_876979_196

Vitamins and Cofactor Biosynthesis
1. Phosphopantothenate-cysteine ligase, EC 6.3.2.5
   D-4'-Phosphopantothenate + CTP + L-Cysteine → N-((R)-4-Phosphopantothenoyl)-L-cysteine + CDP + H+ + Phosphate  (cytosol)
   Genes: k141_118_flag_0_multi_235_7007_len_19003_14 or k141_172_flag_0_multi_280_9733_len_876979_484

Aromatic Compounds Degradation, Phenylacetyl CoA Catabolom
1. Phenylpyruvate decarboxylase, EC 4.1.1.-, 4.1.1.43
   H+ + Phenylpyruvate → CO2 + Phenylacetaldehyde  (cytosol)
   Genes: k141_186_flag_0_multi_248_6246_len_680898_513

Translation
1. Pseudouridylate synthase
   Alpha-D-Ribose 5-phosphate + Uracil → H2O + Pseudouridine 5 phosphate  (cytosol)
   Genes: k141_172_flag_0_multi_280_9733_len_876979_460

Raffinose Metabolism
1. Raffinose hydrolyzing enzyme, EC 3.2.1.26
   H2O + Raffinose → D-Fructose + Melibiose  (cytosol)
   Genes: k141_91_flag_0_multi_279_9492_len_137455_35

Oxidoreduction of electron transfer metabolites
1. Succinyl-coA reductase (NADPH), EC 1.2.1.76
   H+ + NADPH + Succinyl-CoA ⇌ CoA + NADP+ + Succinic semialdehyde  (cytosol)
   Genes: k141_137_flag_0_multi_284_9693_len_111282_72

FUM transport
1. Succinate:fumarate antiporter
   Fumarate [extracellular space] + Succinate [cytosol] ⇌ Fumarate [cytosol] + Succinate [extracellular space]
   Genes: k141_137_flag_0_multi_284_9693_len_111282_19

Thiamine metabolism
1. Thiamin phosphatase, EC 3.1.3.2
   H2O + Thiamin monophosphate → Phosphate + Thiamin  (cytosol)
2. Thiaminase, EC 3.5.99.2
   H2O + Thiamin → 4-Amino-5-hydroxymethyl-2-methylpyrimidine + 4-Methyl-5-(2-hydroxyethyl)-thiazole + H+  (cytosol)
   Genes: k141_186_flag_0_multi_248_6246_len_680898_431 or k141_91_flag_0_multi_279_9492_len_137455_5

Thiamin Biosynthesis
1. THZSN
   L-Cysteine + 1-deoxy-D-xylulose + L-Tyrosine → 4-Hydroxy-benzyl alcohol + 4-Methyl-5-(2-hydroxyethyl)-thiazole + CO2 + H2O + 2 H+ + Ammonium + Pyruvate  (cytosol)
   Genes: k141_148_flag_0_multi_266_9895_len_303459_106

Tryptophan metabolism
1. Tryptophan transaminase, EC 2.6.1.27
   2-Oxoglutarate + L-Tryptophan ⇌ L-Glutamate + Indolepyruvate  (cytosol)
   Genes: k141_172_flag_0_multi_280_9733_len_876979_597 or k141_186_flag_0_multi_248_6246_len_680898_553

Aminosugar metabolism
1. UDP-N-acetyl-D-glucosamine 2-epimerase (Hydrolysis), EC 3.2.1.183, 5.1.3.14, 5.1.3.7
   H2O + UDP-N-acetyl-D-glucosamine ⇌ N-Acetyl-D-mannosamine + H+ + UDP  (cytosol)
   Genes: k141_146_flag_0_multi_290_9836_len_423401_94